SRR9221959.asm1 (Gibbons-Lab/2021_microbiome_course_data): Carbohydrate Metabolism
Organism: an organism or community that the file does not name
10 reactions and 9 genes.
The model file names no subsystems; reactions are grouped by the subsystem or pathway that their identifiers have in BiGG, VMH, KEGG or MetaCyc, so a group may be only a fragment of its pathway.

reaction | equation | compartment | EC | gene rule | PMID
6PGALSZ_1: 6-phospho-beta-galactosidase | H2O + Lactose-6-phosphate <=> D-Galactose 6-phosphate + Beta-D-Glucose | cytosol | - | k79_121_2 | -
GLCBPP: ATP D-glucose 6-phosphotransferase | ATP + Beta-D-Glucose => ADP + Beta D glucose 6 phosphate + H+ | cytosol | - | k79_145_54 | -
AB6PGH_1: Arbutin 6-phosphate glucohydrolase | Arbutin 6-phosphate + H2O => Beta D glucose 6 phosphate + Hydroquinone | cytosol | - | k79_70_7 | -
AMANK_1: N-acetyl-D-mannosamine kinase | N-Acetyl-D-mannosamine + ATP => N-Acetyl-D-mannosamine 6-phosphate + ADP + H+ | cytosol | - | k79_88_15 | -
GalMr: Aldose 1-epimerase | Alpha D-glucose <=> D-Glucose | cytosol | 5.1.3.3 | k79_20_49 | -
HEX1_1: Hexokinase (D-glucose:ATP) | ATP + D-Glucose => ADP + D-Glucose 6-phosphate + H+ | cytosol | - | k79_145_54 | -
HEX7_1: Hexokinase (D-fructose:ATP) | ATP + D-Fructose => ADP + D-Fructose 6-phosphate + H+ | cytosol | - | k79_113_47 | -
PGLYCP_1: Phosphoglycolate phosphatase | 2-Phosphoglycolate + H2O => Glycolate + Phosphate | cytosol | - | k79_4_13 | -
RBK2: Ribokinase reversible | ATP + D-Ribose => ADP + Alpha-D-Ribose 5-phosphate + H+ | cytosol | - | k79_88_70 | -
T6PK: Tagatose-6-phosphate kinase | ATP + D-Tagatose 6-phosphate => ADP + D-Tagatose 1,6-biphosphate + H+ | cytosol | - | k79_121_38 | -